AGORA2 Variovorax paradoxus 4MFCol3 1: Pyrimidine synthesis
Organism: Variovorax paradoxus 4MFCol3 1
9 reactions and 20 genes.

1. Carbamoyl-Phosphate Synthase (Glutamine-Hydrolysing) (CBPS), EC 6.3.5.5
   2 ATP + L-glutamine + H2O + Bicarbonate → 2 ADP + Carbamoyl phosphate + L-glutamate + 2 H+ + phosphate  (cytosol)
   Genes: D461_RS0116215 and D461_RS0116225
   Rhea 18636; KEGG R00575; MetaNetX MNXR96485

2. aspartate carbamoyltransferase (ASPCT), EC 2.1.3.2
   L-aspartate + Carbamoyl phosphate → N-Carbamoyl-L-aspartate + H+ + phosphate  (cytosol)
   Genes: D461_RS0130685 or D461_RS0124180
   Rhea 20016; KEGG R01397; MetaNetX MNXR96080

3. Dihydroorotase (DHORTS), EC 3.5.2.3
   (S)-dihydroorotate + H2O ⇌ N-Carbamoyl-L-aspartate + H+  (cytosol)
   Genes: D461_RS0124185 or D461_RS0107345
   Rhea 24299; KEGG R01993; MetaNetX MNXR97428

4. CTP Synthase (Glutamine) (CTPS2), EC 6.3.4.2
   ATP + L-glutamine + H2O + UTP → ADP + CTP + L-glutamate + 2 H+ + phosphate  (cytosol)
   Genes: D461_RS0121935
   Rhea 26429; KEGG R00573; MetaNetX MNXR96945

5. dihydoorotic acid dehydrogenase (quinone8) (DHORD2), EC 1.3.5.2
   (S)-dihydroorotate + Ubiquinone-8 → Orotate + Ubiquinol-8  (cytosol)
   Genes: D461_RS0100500
   MetaNetX MNXR68704

6. Orotidine-5-phosphate pyrophosphate phosphoribosyltransferase (OROTPT), EC 2.4.2.10
   Orotate + 5-Phospho-alpha-D-ribose 1-diphosphate → Orotidine 5-phosphate + Diphosphate  (cytosol)
   Genes: D461_RS0108580
   MetaNetX MNXR69599

7. Orotidine-5-Phosphate Decarboxylase (OMPDC), EC 4.1.1.23
   H+ + Orotidine 5-phosphate → CO2 + UMP  (cytosol)
   Genes: D461_RS0113685 or D461_RS0117495
   Rhea 11599; KEGG R00965; MetaNetX MNXR102190

8. dihydroorotic acid (menaquinone-8) (DHORD5), EC 1.3.5.2
   (S)-dihydroorotate + Menaquinone 8 → Menaquinol 8 + Orotate  (cytosol)
   Genes: D461_RS0100500
   MetaNetX MNXR26702

9. yUMP synthetase (YUMPS), EC 4.2.1.70
   alpha-D-Ribose 5-phosphate + uracil ⇌ H2O + Pseudouridine 5-phosphate  (cytosol)
   Genes: (D461_RS0115625 and (D461_RS0107260 or D461_RS0117000 or D461_RS0104250)) or (unknown gene and D461_RS0102865 and D461_RS0104055 and D461_RS0100325 and D461_RS0124265 and D461_RS0100335)
   MetaNetX MNXR70083

Genes: D461_RS0130685, D461_RS0124180, D461_RS0116215, D461_RS0116225, D461_RS0121935, D461_RS0100500, D461_RS0124185, D461_RS0107345, D461_RS0113685, D461_RS0117495, D461_RS0108580, D461_RS0115625, D461_RS0107260, D461_RS0117000, D461_RS0104250, D461_RS0102865, D461_RS0104055, D461_RS0100325, D461_RS0124265, D461_RS0100335